A KEGG organism pathway
Organism: Leptolyngbya sp. NIES-3755 (Prokaryotes > Bacteria > Cyanobacteriota > Leptolyngbya) (part 3 of 3)
The steps and any description are KEGG's general ones. This genome's genes are matched to them by orthology.

[Further reactions]
- Phosphatidate <=> CDP-diacylglycerol. CTP + Phosphatidate <=> Diphosphate + CDP-diacylglycerol (R01799, EC 2.7.7.41). Catalysed by phosphatidate cytidylyltransferase: LEP3755_17290.
- Phosphatidate <=> 1-Acyl-sn-glycerol 3-phosphate. Phosphatidate + CoA <=> 1-Acyl-sn-glycerol 3-phosphate + Acyl-CoA (R02241, EC 2.3.1.51). Catalysed by 1-acyl-sn-glycerol-3-phosphate acyltransferase: LEP3755_19870, LEP3755_48810.
- 1,2-Diacyl-sn-glycerol <=> Phosphatidate. ATP + 1,2-Diacyl-sn-glycerol <=> ADP + Phosphatidate (R02240, EC 2.7.1.107). Catalysed by diacylglycerol kinase (ATP): LEP3755_46800.
- Links Triacylglycerol and 1,2-Diacyl-sn-glycerol. Triacylglycerol + CoA <=> 1,2-Diacyl-sn-glycerol + Acyl-CoA (R02251, EC 2.3.1.20). Catalysed by diacylglycerol/phytol O-acyltransferase: LEP3755_38580.
- ADP <=> ATP. ATP + NDP <=> ADP + Nucleoside triphosphate (R00331, EC 2.7.4.6). Catalysed by nucleoside-diphosphate kinase: LEP3755_55440.
- L-Glutamate 5-semialdehyde <=> L-Glutamyl 5-phosphate. L-Glutamate 5-semialdehyde + Orthophosphate + NADP+ <=> L-Glutamyl 5-phosphate + NADPH + H+ (R03313, EC 1.2.1.41). Catalysed by glutamate-5-semialdehyde dehydrogenase: LEP3755_02930, LEP3755_53400.
- N-Acetyl-L-glutamate 5-semialdehyde <=> N-Acetyl-L-glutamate 5-phosphate. N-Acetyl-L-glutamate 5-semialdehyde + Orthophosphate + NADP+ <=> N-Acetyl-L-glutamate 5-phosphate + NADPH + H+ (R03443, EC 1.2.1.38). Catalysed by N-acetyl-gamma-glutamyl-phosphate reductase: LEP3755_58570.
- L-Ornithine <=> L-Proline. L-Ornithine <=> L-Proline + Ammonia (R00671, EC 4.3.1.12). Catalysed by arginine dihydrolase / ornithine cyclodeaminase: LEP3755_02960.
- sn-Glycerol 3-phosphate <=> Glycerone phosphate. sn-Glycerol 3-phosphate + NAD+ <=> Glycerone phosphate + NADH + H+ (R00842, EC 1.1.1.94). Catalysed by glycerol-3-phosphate dehydrogenase (NAD(P)+): LEP3755_21240.
- sn-Glycerol 3-phosphate <=> Glycerone phosphate. sn-Glycerol 3-phosphate + NADP+ <=> Glycerone phosphate + NADPH + H+ (R00844, EC 1.1.1.94). Catalysed by glycerol-3-phosphate dehydrogenase (NAD(P)+): LEP3755_21240.
- sn-Glycerol 3-phosphate <=> 1-Acyl-sn-glycerol 3-phosphate. Acyl phosphate + sn-Glycerol 3-phosphate <=> 1-Acyl-sn-glycerol 3-phosphate + Orthophosphate (R12241, EC 2.3.1.275). Catalysed by acyl phosphate:glycerol-3-phosphate acyltransferase: LEP3755_20010.
- D-Ribulose 5-phosphate <=> D-Xylulose 5-phosphate (R01529, EC 5.1.3.1). Catalysed by ribulose-phosphate 3-epimerase: LEP3755_40340.
- 3-Methoxy-4-hydroxy-5-polyprenylbenzoate <=> 2-Polyprenyl-6-methoxyphenol. 3-Methoxy-4-hydroxy-5-polyprenylbenzoate <=> 2-Polyprenyl-6-methoxyphenol + CO2 (R08772, EC 4.1.1.130). Catalysed by 4-hydroxy-3-methoxy-5-polyprenylbenzoate decarboxylase: LEP3755_51880.
- 2-Polyprenyl-6-methoxyphenol <=> 2-Polyprenyl-6-methoxy-1,4-benzoquinone. 2-Polyprenyl-6-methoxyphenol + Oxygen <=> 2-Polyprenyl-6-methoxy-1,4-benzoquinone + H2O (R08773, EC 1.14.13.-). Catalysed by 2-octaprenyl-6-methoxyphenol hydroxylase: LEP3755_47560.
- D-Fructose 6-phosphate <=> D-Fructose 1,6-bisphosphate. ATP + D-Fructose 6-phosphate <=> ADP + D-Fructose 1,6-bisphosphate (R00756, EC 2.7.1.11). Catalysed by ATP-dependent phosphofructokinase / diphosphate-dependent phosphofructokinase: LEP3755_26100.
- D-Fructose 1,6-bisphosphate <=> Glycerone phosphate + D-Glyceraldehyde 3-phosphate (R01068, EC 4.1.2.13). Catalysed by fructose-bisphosphate aldolase, class II: LEP3755_51100; fructose-bisphosphate aldolase, class I: LEP3755_41780.
- D-Glyceraldehyde 3-phosphate <=> Glycerone phosphate (R01015, EC 5.3.1.1). Catalysed by triosephosphate isomerase (TIM): LEP3755_34640.
- D-Glyceraldehyde 3-phosphate <=> 3-Phospho-D-glyceroyl phosphate. D-Glyceraldehyde 3-phosphate + Orthophosphate + NAD+ <=> 3-Phospho-D-glyceroyl phosphate + NADH + H+ (R01061, EC 1.2.1.12, 1.2.1.59). Catalysed by glyceraldehyde 3-phosphate dehydrogenase (phosphorylating): LEP3755_47440; glyceraldehyde-3-phosphate dehydrogenase (NAD(P)+) (phosphorylating): LEP3755_20840.
- D-Glyceraldehyde 3-phosphate <=> 3-Phospho-D-glyceroyl phosphate. D-Glyceraldehyde 3-phosphate + Orthophosphate + NADP+ <=> 3-Phospho-D-glyceroyl phosphate + NADPH + H+ (R01063, EC 1.2.1.59). Catalysed by glyceraldehyde-3-phosphate dehydrogenase (NAD(P)+) (phosphorylating): LEP3755_20840.
- D-Glyceraldehyde 3-phosphate + D-Fructose 6-phosphate <=> D-Erythrose 4-phosphate + D-Xylulose 5-phosphate. D-Fructose 6-phosphate + D-Glyceraldehyde 3-phosphate <=> D-Erythrose 4-phosphate + D-Xylulose 5-phosphate (R01067, EC 2.2.1.1). Catalysed by transketolase: LEP3755_08350.
- D-Glyceraldehyde 3-phosphate + Sedoheptulose 7-phosphate <=> D-Xylulose 5-phosphate + D-Ribose 5-phosphate. Sedoheptulose 7-phosphate + D-Glyceraldehyde 3-phosphate <=> D-Ribose 5-phosphate + D-Xylulose 5-phosphate (R01641, EC 2.2.1.1). Catalysed by transketolase: LEP3755_08350.
- D-Ribose 5-phosphate <=> 5-Phospho-alpha-D-ribose 1-diphosphate. ATP + D-Ribose 5-phosphate <=> AMP + 5-Phospho-alpha-D-ribose 1-diphosphate (R01049, EC 2.7.6.1). Catalysed by ribose-phosphate pyrophosphokinase: LEP3755_43700.
- D-Ribose 5-phosphate <=> D-Ribulose 5-phosphate (R01056, EC 5.3.1.6). Catalysed by ribose 5-phosphate isomerase A: LEP3755_55010.
- D-Glyceraldehyde 3-phosphate + Sedoheptulose 7-phosphate <=> D-Erythrose 4-phosphate + D-Fructose 6-phosphate. Sedoheptulose 7-phosphate + D-Glyceraldehyde 3-phosphate <=> D-Erythrose 4-phosphate + D-Fructose 6-phosphate (R08575, EC 2.2.1.2). Catalysed by transaldolase: LEP3755_00390.
- D-Fructose 6-phosphate <=> D-Fructose 1,6-bisphosphate. D-Fructose 1,6-bisphosphate + H2O <=> D-Fructose 6-phosphate + Orthophosphate (R00762, EC 3.1.3.11). Catalysed by fructose-1,6-bisphosphatase I: LEP3755_00380; fructose-1,6-bisphosphatase II / sedoheptulose-1,7-bisphosphatase: LEP3755_08020.
- D-Fructose 6-phosphate <=> D-Fructose 1,6-bisphosphate. Diphosphate + D-Fructose 6-phosphate <=> Orthophosphate + D-Fructose 1,6-bisphosphate (R00764, EC 2.7.1.90). Catalysed by ATP-dependent phosphofructokinase / diphosphate-dependent phosphofructokinase: LEP3755_26100.
- 2-Oxoadipate <=> Glutaryl-CoA. 2-Oxoadipate + CoA + NAD+ <=> Glutaryl-CoA + CO2 + NADH + H+ (R01933, EC 1.2.1.-). Catalysed by dihydrolipoyl dehydrogenase: LEP3755_57100.
- Indole <=> L-Tryptophan. L-Serine + Indole <=> L-Tryptophan + H2O (R00674, EC 4.2.1.20). Catalysed by tryptophan synthase alpha chain: LEP3755_40400; tryptophan synthase beta chain: LEP3755_38880.
- S-Adenosyl-L-methionine <=> S-Adenosylmethioninamine. S-Adenosyl-L-methionine + H+ <=> S-Adenosylmethioninamine + CO2 (R00178, EC 4.1.1.50). Catalysed by S-adenosylmethionine decarboxylase: LEP3755_50740.
- Urea <=> Urea-1-carboxylate. ATP + Urea + HCO3- <=> ADP + Orthophosphate + Urea-1-carboxylate (R00774, EC 6.3.4.6). Catalysed by urea/guanidine carboxylase: LEP3755_21500.
- L-Arginine <=> Agmatine. L-Arginine <=> Agmatine + CO2 (R00566, EC 4.1.1.19). Catalysed by arginine decarboxylase: LEP3755_55450.
- Agmatine <=> Putrescine. Agmatine + H2O <=> Putrescine + Urea (R01157, EC 3.5.3.11). Catalysed by agmatinase: LEP3755_20110.
- Agmatine <=> N1-[(S)-3-amino-3-carboxypropyl]agmatine. N1-[(S)-3-amino-3-carboxypropyl]agmatine + NADP+ + H2O <=> Agmatine + L-Aspartate 4-semialdehyde + NADPH + H+ (R13291, EC 1.5.1.55). Catalysed by carboxyaminopropylagmatine dehydrogenase: LEP3755_39060.
- N1-[(S)-3-amino-3-carboxypropyl]agmatine <=> N1-(3-Aminopropyl)agmatine. N1-[(S)-3-amino-3-carboxypropyl]agmatine <=> N1-(3-Aminopropyl)agmatine + CO2 (R13284, EC 4.1.1.127). Catalysed by carboxyaminopropylagmatine decarboxylase: LEP3755_39070.
- Isocitrate <=> Oxalosuccinate. Isocitrate + NADP+ <=> Oxalosuccinate + NADPH + H+ (R01899, EC 1.1.1.42). Catalysed by isocitrate dehydrogenase: LEP3755_54800.
- Oxalosuccinate <=> 2-Oxoglutarate. Oxalosuccinate <=> 2-Oxoglutarate + CO2 (R00268, EC 1.1.1.42). Catalysed by isocitrate dehydrogenase: LEP3755_54800.
- (S)-Malate <=> Oxaloacetate. (S)-Malate + Quinone <=> Oxaloacetate + Hydroquinone (R00361, EC 1.1.5.4). Catalysed by malate dehydrogenase (quinone): LEP3755_08820.
- (S)-Malate <=> Fumarate. (S)-Malate <=> Fumarate + H2O (R01082, EC 4.2.1.2). Catalysed by fumarate hydratase, class II: LEP3755_07100.
- D-Glucose 1-phosphate <=> alpha-D-Glucose 6-phosphate (R00959, EC 5.4.2.2). Catalysed by phosphoglucomutase: LEP3755_62020.
- alpha-D-Glucose 6-phosphate <=> beta-D-Glucose 6-phosphate (R02739, EC 5.3.1.9). Catalysed by glucose-6-phosphate isomerase: LEP3755_20950.
- beta-D-Glucose 6-phosphate <=> D-Glucono-1,5-lactone 6-phosphate. beta-D-Glucose 6-phosphate + NADP+ <=> D-Glucono-1,5-lactone 6-phosphate + NADPH + H+ (R02736, EC 1.1.1.363, 1.1.1.49). Catalysed by glucose-6-phosphate 1-dehydrogenase: LEP3755_00400.
- D-Glucono-1,5-lactone 6-phosphate <=> 6-Phospho-D-gluconate. D-Glucono-1,5-lactone 6-phosphate + H2O <=> 6-Phospho-D-gluconate (R02035, EC 3.1.1.31). Catalysed by 6-phosphogluconolactonase: LEP3755_04730.
- 6-Phospho-D-gluconate <=> D-Ribulose 5-phosphate. 6-Phospho-D-gluconate + NADP+ <=> D-Ribulose 5-phosphate + CO2 + NADPH + H+ (R01528, EC 1.1.1.44). Catalysed by 6-phosphogluconate dehydrogenase: LEP3755_60520.
- 6-Phospho-D-gluconate <=> D-Ribulose 5-phosphate. 6-Phospho-D-gluconate + NAD+ <=> D-Ribulose 5-phosphate + CO2 + NADH + H+ (R10221, EC 1.1.1.343). Catalysed by 6-phosphogluconate dehydrogenase: LEP3755_60520.
- beta-D-Glucose 6-phosphate <=> D-Glucono-1,5-lactone 6-phosphate. beta-D-Glucose 6-phosphate + NAD+ <=> D-Glucono-1,5-lactone 6-phosphate + NADH + H+ (R10907, EC 1.1.1.363). Catalysed by glucose-6-phosphate 1-dehydrogenase: LEP3755_00400.
- alpha-D-Glucose 6-phosphate <=> beta-D-Fructose 6-phosphate (R02740, EC 5.3.1.9). Catalysed by glucose-6-phosphate isomerase: LEP3755_20950.
- alpha-D-Glucose 6-phosphate <=> D-Fructose 6-phosphate (R13199, EC 5.3.1.9). Catalysed by glucose-6-phosphate isomerase: LEP3755_20950.
- D-Glucose 1-phosphate <=> D-Glucose 6-phosphate (R08639, EC 5.4.2.2). Catalysed by phosphoglucomutase: LEP3755_62020.
- D-Glucose 6-phosphate <=> D-Glucose. ATP + D-Glucose <=> ADP + D-Glucose 6-phosphate (R00299, EC 2.7.1.2). Catalysed by glucokinase: LEP3755_06640; glucokinase: LEP3755_45630.
- D-Gluconic acid <=> 6-Phospho-D-gluconate. ATP + D-Gluconic acid <=> ADP + 6-Phospho-D-gluconate (R01737, EC 2.7.1.12). Catalysed by gluconokinase: LEP3755_06180.
- D-Glucose 6-phosphate <=> D-Fructose 6-phosphate (R00771, EC 5.3.1.9). Catalysed by glucose-6-phosphate isomerase: LEP3755_20950.
- 1D-myo-Inositol 3-phosphate <=> myo-Inositol. 1D-myo-Inositol 3-phosphate + H2O <=> myo-Inositol + Orthophosphate (R01187, EC 3.1.3.25). Catalysed by myo-inositol-1(or 4)-monophosphatase: LEP3755_06870, LEP3755_60150.
- Starch <=> D-Glucose 1-phosphate. Starch + Orthophosphate <=> Amylose + D-Glucose 1-phosphate (R02111, EC 2.4.1.1). Catalysed by glycogen phosphorylase: LEP3755_17790, LEP3755_21010; 4-alpha-glucanotransferase: LEP3755_12340, LEP3755_51980.
- Starch <=> Maltose + Dextrin. Starch <=> Dextrin + Maltose (R02112, EC 3.2.1.1, 3.2.1.133). Catalysed by alpha-amylase: LEP3755_21130, LEP3755_41050; cyclomaltodextrinase / maltogenic alpha-amylase / neopullulanase: LEP3755_37060; maltose alpha-D-glucosyltransferase / alpha-amylase: LEP3755_12330.
- Maltodextrin <=> Maltose. Maltodextrin + H2O <=> Maltose (R11262, EC 3.2.1.1, 3.2.1.133). Catalysed by alpha-amylase: LEP3755_21130, LEP3755_41050; cyclomaltodextrinase / maltogenic alpha-amylase / neopullulanase: LEP3755_37060; maltose alpha-D-glucosyltransferase / alpha-amylase: LEP3755_12330.
- alpha,alpha-Trehalose <=> D-Glucose. alpha,alpha-Trehalose + Orthophosphate <=> D-Glucose + beta-D-Glucose 1-phosphate (R02727, EC 2.4.1.64). Catalysed by alpha,alpha-trehalose phosphorylase: LEP3755_17430.
- L-Homoserine <=> O-Succinyl-L-homoserine. Succinyl-CoA + L-Homoserine <=> CoA + O-Succinyl-L-homoserine (R01777, EC 2.3.1.46). Catalysed by homoserine O-acetyltransferase/O-succinyltransferase: LEP3755_23500, LEP3755_41230.
- Succinate <=> Succinyl-CoA. ATP + Succinate + CoA <=> ADP + Orthophosphate + Succinyl-CoA (R00405, EC 6.2.1.5). Catalysed by succinyl-CoA synthetase alpha subunit: LEP3755_36970; succinyl-CoA synthetase beta subunit: LEP3755_36960.
- Succinate <=> Fumarate. Quinone + Succinate <=> Hydroquinone + Fumarate (R02164, EC 1.3.5.1). Catalysed by succinate dehydrogenase flavoprotein subunit: LEP3755_23540; succinate dehydrogenase iron-sulfur subunit: LEP3755_26410; succinate dehydrogenase cytochrome b subunit: LEP3755_08380.
- L-Threonine <=> 2-Oxobutanoate. L-Threonine <=> 2-Oxobutanoate + Ammonia (R00996, EC 4.3.1.19). Catalysed by threonine dehydratase: LEP3755_56360.
- (2'S)-Deoxymyxol 2'-alpha-L-fucoside <=> (3R,2'S)-Myxol 2'-alpha-L-fucoside (R07556, EC 1.14.13.-). Catalysed by beta-carotene hydroxylase: LEP3755_41820.
- (3R,2'S)-Myxol 2'-alpha-L-fucoside <=> (3S,2'S)-4-Ketomyxol 2'-alpha-L-fucoside. (3R,2'S)-Myxol 2'-alpha-L-fucoside + 2 Reduced acceptor + 2 Oxygen <=> (3S,2'S)-4-Ketomyxol 2'-alpha-L-fucoside + 2 Acceptor + 3 H2O (R07557, EC 1.14.99.64). Catalysed by beta-carotene/zeaxanthin 4-ketolase: LEP3755_43260.
- Geranyl diphosphate <=> all-trans-Nonaprenyl diphosphate. Geranyl diphosphate + 7 Isopentenyl diphosphate <=> all-trans-Nonaprenyl diphosphate + 7 Diphosphate (R09250, EC 2.5.1.84). Catalysed by all-trans-nonaprenyl-diphosphate synthase: LEP3755_01010.
- beta-Carotene <=> Echinenone (R12179). Catalysed by beta-carotene ketolase (CrtO type): LEP3755_23720.
- Links Echinenone and 3'-Hydroxyechinenone. Echinenone + 2 Reduced ferredoxin + H+ + Oxygen <=> 3'-Hydroxyechinenone + 2 Oxidized ferredoxin + H2O (R07561, EC 1.14.13.-). Catalysed by beta-carotene hydroxylase: LEP3755_41820.
- Links 3'-Hydroxyechinenone and Phoenicoxanthin. 3'-Hydroxyechinenone + 2 Reduced acceptor + 2 Oxygen <=> Phoenicoxanthin + 2 Acceptor + 3 H2O (R07566, EC 1.14.99.64). Catalysed by beta-carotene/zeaxanthin 4-ketolase: LEP3755_43260.
- Adonixanthin <=> Astaxanthin. Adonixanthin + 2 Reduced acceptor + 2 Oxygen <=> Astaxanthin + 2 Acceptor + 3 H2O (R07573, EC 1.14.99.64). Catalysed by beta-carotene/zeaxanthin 4-ketolase: LEP3755_43260.
- 3-Hydroxyechinenone <=> Phoenicoxanthin. 3-Hydroxyechinenone + 2 Reduced acceptor + 2 Oxygen <=> Phoenicoxanthin + 2 Acceptor + 3 H2O (R07567, EC 1.14.99.63). Catalysed by beta-carotene/zeaxanthin 4-ketolase: LEP3755_43260.
- Echinenone <=> Canthaxanthin (R12180). Catalysed by beta-carotene ketolase (CrtO type): LEP3755_23720.
- Zeaxanthin <=> Adonixanthin. Zeaxanthin + 2 Reduced acceptor + 2 Oxygen <=> Adonixanthin + 2 Acceptor + 3 H2O (R07571, EC 1.14.99.64). Catalysed by beta-carotene/zeaxanthin 4-ketolase: LEP3755_43260.
- Links beta-Cryptoxanthin and 3'-Hydroxyechinenone. beta-Cryptoxanthin + 2 Reduced acceptor + 2 Oxygen <=> 3'-Hydroxyechinenone + 2 Acceptor + 3 H2O (R07564, EC 1.14.99.63). Catalysed by beta-carotene/zeaxanthin 4-ketolase: LEP3755_43260.
- beta-Cryptoxanthin <=> 3-Hydroxyechinenone. beta-Cryptoxanthin + 2 Reduced acceptor + 2 Oxygen <=> 3-Hydroxyechinenone + 2 Acceptor + 3 H2O (R07565, EC 1.14.99.64). Catalysed by beta-carotene/zeaxanthin 4-ketolase: LEP3755_43260.
- Penicillin <=> Penicilloic acid. Penicillin + H2O <=> Penicilloic acid (R06363, EC 3.5.2.6). Catalysed by beta-lactamase class A: LEP3755_29750.
- Fe-coproporphyrin III <=> Coproporphyrin III. Fe-coproporphyrin III + 2 H+ <=> Coproporphyrin III + Fe2+ (R11329, EC 4.99.1.9). Catalysed by protoporphyrin/coproporphyrin ferrochelatase: LEP3755_33670, LEP3755_42640.
- Aminofructose 6-phosphate <=> Iminoerythrose 4-phosphate. Aminofructose 6-phosphate + D-Ribose 5-phosphate <=> Iminoerythrose 4-phosphate + Sedoheptulose 7-phosphate (R06590, EC 2.2.1.1). Catalysed by transketolase: LEP3755_08350.
- AMP <=> ADP. ATP + AMP <=> 2 ADP (R00127, EC 2.7.4.3). Catalysed by adenylate kinase: LEP3755_13390, LEP3755_45420.
- IMP <=> 1-(5'-Phosphoribosyl)-5-formamido-4-imidazolecarboxamide. IMP + H2O <=> 1-(5'-Phosphoribosyl)-5-formamido-4-imidazolecarboxamide (R01127, EC 3.5.4.10). Catalysed by phosphoribosylaminoimidazolecarboxamide formyltransferase / IMP cyclohydrolase: LEP3755_13220.
- IMP <=> Xanthosine 5'-phosphate. IMP + NAD+ + H2O <=> Xanthosine 5'-phosphate + NADH + H+ (R01130, EC 1.1.1.205). Catalysed by IMP dehydrogenase: LEP3755_34460.
- Xanthosine 5'-phosphate <=> Xanthosine. Xanthosine 5'-phosphate + H2O <=> Xanthosine + Orthophosphate (R02719, EC 3.1.3.5). Catalysed by 5'/3'-nucleotidase: LEP3755_26120, LEP3755_26600.
- L-Asparagine <=> L-Aspartate. L-Asparagine + H2O <=> L-Aspartate + Ammonia (R00485, EC 3.5.1.1). Catalysed by L-asparaginase: LEP3755_43590; L-asparaginase / beta-aspartyl-peptidase: LEP3755_29710.
- Sulfate <=> Adenylyl sulfate. ATP + Sulfate <=> Diphosphate + Adenylyl sulfate (R00529, EC 2.7.7.4). Catalysed by sulfate adenylyltransferase: LEP3755_37800.
- L-Asparagine <=> L-Aspartate. ATP + L-Aspartate + L-Glutamine + H2O <=> AMP + Diphosphate + L-Asparagine + L-Glutamate (R00578, EC 6.3.5.4). Catalysed by asparagine synthase (glutamine-hydrolysing): LEP3755_11360, LEP3755_44480.
- Ethanol <=> Acetaldehyde. Ethanol + NADP+ <=> Acetaldehyde + NADPH + H+ (R00746, EC 1.1.1.2). Catalysed by alcohol dehydrogenase (NADP+): LEP3755_24590, LEP3755_35440.
- Ethanol <=> Acetaldehyde. Ethanol + NAD+ <=> Acetaldehyde + NADH + H+ (R00754, EC 1.1.1.1). Catalysed by S-(hydroxymethyl)glutathione dehydrogenase / alcohol dehydrogenase: LEP3755_10000.
- 5-Phosphoribosylamine <=> 5-Phospho-alpha-D-ribose 1-diphosphate. 5-Phosphoribosylamine + Diphosphate + L-Glutamate <=> L-Glutamine + 5-Phospho-alpha-D-ribose 1-diphosphate + H2O (R01072, EC 2.4.2.14). Catalysed by amidophosphoribosyltransferase: LEP3755_57430.
- L-Leucine <=> 4-Methyl-2-oxopentanoate. L-Leucine + 2-Oxoglutarate <=> 4-Methyl-2-oxopentanoate + L-Glutamate (R01090, EC 2.6.1.42). Catalysed by branched-chain amino acid aminotransferase: LEP3755_08730, LEP3755_58350.
- beta-D-Glucose <=> beta-D-Glucose 6-phosphate. ATP + beta-D-Glucose <=> ADP + beta-D-Glucose 6-phosphate (R01600, EC 2.7.1.2). Catalysed by glucokinase: LEP3755_06640; glucokinase: LEP3755_45630.
- alpha-D-Glucose <=> alpha-D-Glucose 6-phosphate. ATP + alpha-D-Glucose <=> ADP + alpha-D-Glucose 6-phosphate (R01786, EC 2.7.1.2). Catalysed by glucokinase: LEP3755_06640; glucokinase: LEP3755_45630.
- N-Acetylornithine <=> N-Acetyl-L-glutamate 5-semialdehyde. N-Acetylornithine + 2-Oxoglutarate <=> N-Acetyl-L-glutamate 5-semialdehyde + L-Glutamate (R02283, EC 2.6.1.11). Catalysed by acetylornithine/N-succinyldiaminopimelate aminotransferase: LEP3755_32640.
- Bilirubin <=> Biliverdin. Bilirubin + NAD+ <=> Biliverdin + NADH + H+ (R02391, EC 1.3.1.24). Catalysed by biliverdin reductase: LEP3755_11850.
- Bilirubin <=> Biliverdin. Bilirubin + NADP+ <=> Biliverdin + NADPH + H+ (R02393, EC 1.3.1.24). Catalysed by biliverdin reductase: LEP3755_11850.
- Prunasin <=> Mandelonitrile. Prunasin + H2O <=> Mandelonitrile + D-Glucose (R02558, EC 3.2.1.21). Catalysed by beta-glucosidase: LEP3755_24770; beta-glucosidase: LEP3755_54850.
- Prunasin <=> Amygdalin. Prunasin + D-Glucose <=> Amygdalin + H2O (R02985, EC 3.2.1.21). Catalysed by beta-glucosidase: LEP3755_24770; beta-glucosidase: LEP3755_54850.
- 5-Phosphoribosylamine <=> 5'-Phosphoribosylglycinamide. ATP + 5-Phosphoribosylamine + Glycine <=> ADP + Orthophosphate + 5'-Phosphoribosylglycinamide (R04144, EC 6.3.4.13). Catalysed by phosphoribosylamine---glycine ligase: LEP3755_58600.
- 5'-Phosphoribosylglycinamide <=> 5'-Phosphoribosyl-N-formylglycinamide. 10-Formyltetrahydrofolate + 5'-Phosphoribosylglycinamide <=> Tetrahydrofolate + 5'-Phosphoribosyl-N-formylglycinamide (R04325, EC 2.1.2.2). Catalysed by phosphoribosylglycinamide formyltransferase 1: LEP3755_51640.
- 5'-Phosphoribosyl-N-formylglycinamide <=> 2-(Formamido)-N1-(5'-phosphoribosyl)acetamidine. ATP + 5'-Phosphoribosyl-N-formylglycinamide + L-Glutamine + H2O <=> ADP + Orthophosphate + 2-(Formamido)-N1-(5'-phosphoribosyl)acetamidine + L-Glutamate (R04463, EC 6.3.5.3). Catalysed by phosphoribosylformylglycinamidine synthase subunit PurS: LEP3755_33590; phosphoribosylformylglycinamidine synthase subunit PurQ / glutaminase: LEP3755_33600; phosphoribosylformylglycinamidine synthase subunit PurL: LEP3755_57420.
- 2-(Formamido)-N1-(5'-phosphoribosyl)acetamidine <=> Aminoimidazole ribotide. ATP + 2-(Formamido)-N1-(5'-phosphoribosyl)acetamidine <=> ADP + Orthophosphate + Aminoimidazole ribotide (R04208, EC 6.3.3.1). Catalysed by phosphoribosylformylglycinamidine cyclo-ligase: LEP3755_00610.
- Aminoimidazole ribotide <=> 5-Carboxyamino-1-(5-phospho-D-ribosyl)imidazole. ATP + Aminoimidazole ribotide + HCO3- <=> ADP + Orthophosphate + 5-Carboxyamino-1-(5-phospho-D-ribosyl)imidazole (R07404, EC 6.3.4.18). Catalysed by 5-(carboxyamino)imidazole ribonucleotide synthase: LEP3755_48720.
- 5-Carboxyamino-1-(5-phospho-D-ribosyl)imidazole <=> 1-(5-Phospho-D-ribosyl)-5-amino-4-imidazolecarboxylate (R07405, EC 5.4.99.18). Catalysed by 5-(carboxyamino)imidazole ribonucleotide mutase: LEP3755_51270.
- 1-(5-Phospho-D-ribosyl)-5-amino-4-imidazolecarboxylate <=> 1-(5'-Phosphoribosyl)-5-amino-4-(N-succinocarboxamide)-imidazole. ATP + 1-(5-Phospho-D-ribosyl)-5-amino-4-imidazolecarboxylate + L-Aspartate <=> ADP + Orthophosphate + 1-(5'-Phosphoribosyl)-5-amino-4-(N-succinocarboxamide)-imidazole (R04591, EC 6.3.2.6). Catalysed by phosphoribosylaminoimidazole-succinocarboxamide synthase: LEP3755_29880.
- 1-(5'-Phosphoribosyl)-5-amino-4-(N-succinocarboxamide)-imidazole <=> 1-(5'-Phosphoribosyl)-5-amino-4-imidazolecarboxamide. 1-(5'-Phosphoribosyl)-5-amino-4-(N-succinocarboxamide)-imidazole <=> Fumarate + 1-(5'-Phosphoribosyl)-5-amino-4-imidazolecarboxamide (R04559, EC 4.3.2.2). Catalysed by adenylosuccinate lyase: LEP3755_39700.
- 1-(5'-Phosphoribosyl)-5-amino-4-imidazolecarboxamide <=> 1-(5'-Phosphoribosyl)-5-formamido-4-imidazolecarboxamide. 10-Formyltetrahydrofolate + 1-(5'-Phosphoribosyl)-5-amino-4-imidazolecarboxamide <=> Tetrahydrofolate + 1-(5'-Phosphoribosyl)-5-formamido-4-imidazolecarboxamide (R04560, EC 2.1.2.3). Catalysed by phosphoribosylaminoimidazolecarboxamide formyltransferase / IMP cyclohydrolase: LEP3755_13220.
- Chlorophyllide <=> Protochlorophyllide. Chlorophyllide + NADP+ <=> Protochlorophyllide + NADPH + H+ (R03845, EC 1.3.1.33). Catalysed by protochlorophyllide reductase: LEP3755_09020.
- Chlorophyllide <=> Protochlorophyllide. Chlorophyllide + Oxidized ferredoxin + 2 ADP + 2 Orthophosphate <=> Protochlorophyllide + Reduced ferredoxin + 2 ATP + 2 H2O (R06282, EC 1.3.7.7). Catalysed by light-independent protochlorophyllide reductase subunit L: LEP3755_30240; light-independent protochlorophyllide reductase subunit N: LEP3755_30220; light-independent protochlorophyllide reductase subunit B: LEP3755_00130.
- Chlorophyllide <=> Chlorophyll a. Chlorophyllide + Phytyl diphosphate <=> Chlorophyll a + Diphosphate (R06284, EC 2.5.1.62). Catalysed by chlorophyll/bacteriochlorophyll a synthase: LEP3755_21080.
- Chlorophyllide b <=> Chlorophyll b. Chlorophyllide b + Phytyl diphosphate <=> Chlorophyll b + Diphosphate (R09067, EC 2.5.1.62). Catalysed by chlorophyll/bacteriochlorophyll a synthase: LEP3755_21080.
- Bacteriochlorophyllide a <=> Geranylgeranyl bacteriochlorophyllide a. Geranylgeranyl diphosphate + Bacteriochlorophyllide a <=> Geranylgeranyl bacteriochlorophyllide a + Diphosphate (R11514, EC 2.5.1.133). Catalysed by chlorophyll/bacteriochlorophyll a synthase: LEP3755_21080.
- Divinyl chlorophyllide a <=> Divinylprotochlorophyllide. Divinyl chlorophyllide a + NADP+ <=> Divinylprotochlorophyllide + NADPH + H+ (R06286, EC 1.3.1.33). Catalysed by protochlorophyllide reductase: LEP3755_09020.
- Diplopterol <=> Squalene. Squalene + H2O <=> Diplopterol (R07323, EC 4.2.1.129). Catalysed by squalene-hopene/tetraprenyl-beta-curcumene cyclase: LEP3755_00050.
- Bacteriochlorophyll a <=> Geranylgeranyl bacteriochlorophyllide a. Bacteriochlorophyll a + 3 NADP+ <=> Geranylgeranyl bacteriochlorophyllide a + 3 NADPH + 3 H+ (R11226, EC 1.3.1.111). Catalysed by geranylgeranyl diphosphate/geranylgeranyl-bacteriochlorophyllide a reductase: LEP3755_60180.
- D-Fructose <=> D-Fructose 6-phosphate. ATP + D-Fructose <=> ADP + D-Fructose 6-phosphate (R00760, EC 2.7.1.4). Catalysed by fructokinase: LEP3755_45340.
- Sucrose 6'-phosphate <=> Sucrose. Sucrose 6'-phosphate + H2O <=> Sucrose + Orthophosphate (R00805, EC 3.1.3.24). Catalysed by sucrose-6-phosphatase: LEP3755_41890.
- Sucrose <=> D-Fructose. Sucrose + H2O <=> D-Fructose + D-Glucose (R00801, EC 3.2.1.20, 3.2.1.26). Catalysed by alpha-glucosidase: LEP3755_43420; beta-fructofuranosidase: LEP3755_57670.
- Sucrose <=> UDP-glucose. UDP-glucose + D-Fructose <=> UDP + Sucrose (R00806, EC 2.4.1.13). Catalysed by sucrose synthase: LEP3755_22370, LEP3755_51010.
- Links UDP-glucose and UDP-6-sulfoquinovose. UDP-glucose + Sulfite <=> UDP-6-sulfoquinovose + H2O (R05775, EC 3.13.1.1). Catalysed by UDP-sulfoquinovose synthase: LEP3755_50230.
- Prephytoene diphosphate <=> all-trans-Phytoene + Diphosphate (R07270, EC 2.5.1.32). Catalysed by 15-cis-phytoene synthase: LEP3755_22450.
- Enzyme N6-(dihydrolipoyl)lysine + NAD+ <=> Enzyme N6-(lipoyl)lysine + NADH + H+ (R07618, EC 1.8.1.4). Catalysed by dihydrolipoyl dehydrogenase: LEP3755_57100.

[Other genes on the map]
- LEP3755_48780: glycerol-3-phosphate acyltransferase PlsX [K03621; EC 2.3.1.274]

The pathway described above: Biosynthesis of secondary metabolites - Leptolyngbya sp. NIES-3755
KEGG pathway len01110

[Modules complete in this genome]
- Lysine biosynthesis, DAP aminotransferase pathway, aspartate => lysine (M00527)
- Tocopherol/tocotorienol biosynthesis, homogentisate + phytyl/geranylgeranyl-PP => tocopherol/tocotorienol (M00112)
- Valine/isoleucine biosynthesis, pyruvate => valine / 2-oxobutanoate => isoleucine (M00019)
- Cysteine biosynthesis, serine => cysteine (M00021)
- Tryptophan biosynthesis, chorismate => tryptophan (M00023)
- C10-C20 isoprenoid biosynthesis, bacteria (M00364)
- Threonine biosynthesis, aspartate => homoserine => threonine (M00018)
- Heme biosynthesis, plants and bacteria, glutamate => heme (M00121)
- C5 isoprenoid biosynthesis, non-mevalonate pathway (M00096)
- Lycopene biosynthesis, geranylgeranyl-PP => lycopene (M00097)
- Trehalose biosynthesis, D-glucose-1P => trehalose (M00565)
- Leucine biosynthesis, 2-oxoisovalerate => 2-oxoisocaproate (M00432)
- dTDP-L-Rha biosynthesis, Glc-1P => dTDP-L-Rha (M00793)
- Phylloquinone biosynthesis, chorismate (+ phytyl-PP) => phylloquinol (M00932)
- Ornithine-ammonia cycle (M00978)
- Zeaxanthin biosynthesis, lycopene => beta-carotene => zeaxanthin (M01045)

[Related pathways]
- Glycolysis / Gluconeogenesis; Citrate cycle (TCA cycle); Pentose phosphate pathway; Steroid biosynthesis; Ubiquinone and other terpenoid-quinone biosynthesis; Arginine biosynthesis; Purine metabolism; Alanine, aspartate and glutamate metabolism; Glycine, serine and threonine metabolism; Monobactam biosynthesis; Cysteine and methionine metabolism; Valine, leucine and isoleucine degradation; Valine, leucine and isoleucine biosynthesis; Lysine biosynthesis; Penicillin and cephalosporin biosynthesis; Carbapenem biosynthesis; Histidine metabolism; Tryptophan metabolism; Phenylalanine, tyrosine and tryptophan biosynthesis; Novobiocin biosynthesis; Phenazine biosynthesis; Cyanoamino acid metabolism; Starch and sucrose metabolism; Streptomycin biosynthesis; Polyketide sugar unit biosynthesis; Acarbose and validamycin biosynthesis; Glycerolipid metabolism; Glycerophospholipid metabolism; alpha-Linolenic acid metabolism; Glyoxylate and dicarboxylate metabolism; Butanoate metabolism; Riboflavin metabolism; Pantothenate and CoA biosynthesis; Porphyrin metabolism; Terpenoid backbone biosynthesis; Carotenoid biosynthesis; Sesquiterpenoid and triterpenoid biosynthesis; Biosynthesis of various plant secondary metabolites
